output_orthofinder_from_ec042 (PaulineGHG/aucomana): pentose phosphate pathway (non-oxidative branch) II
Organism: an organism or community that the file does not name
5 reactions and 7 genes.

1. fructose-bisphosphate aldolase class 2
   D-sedoheptulose 1,7-bisphosphate <=> glycerone phosphate + D-erythrose 4-phosphate  (cytosol)
   Genes: (UTI89_C3308) or (UTI89_C2371)

2. transketolase 2
   D-erythrose 4-phosphate + D-xylulose 5-phosphate <=> β-D-fructofuranose 6-phosphate + D-glyceraldehyde 3-phosphate  (cytosol)
   Genes: (UTI89_C4400 and UTI89_C2789) or (UTI89_C3323)

3. transketolase 2
   D-sedoheptulose 7-phosphate + D-glyceraldehyde 3-phosphate <=> D-ribose 5-phosphate + D-xylulose 5-phosphate  (cytosol)
   Genes: (UTI89_C4400 and UTI89_C2789) or (UTI89_C3323)

4. ribose 5-phosphate isomerase A
   D-ribose 5-phosphate <=> D-ribulose 5-phosphate  (cytosol)
   Genes: UTI89_C3300

5. ribulose-phosphate 3-epimerase
   D-ribulose 5-phosphate <=> D-xylulose 5-phosphate  (cytosol)
   Genes: UTI89_C3884